L-tyrosine degradation I in an organism or community that the file does not name
Subsystem of Oscillatoria-nigro-viridis (paromita98/RECONSTRUCTION-OF-GENOME-SCALE-METABOLIC-MODEL), a genome-scale metabolic model of an organism or community that the file does not name. It holds 4 reactions and 1 gene.

1. L-Tryptophan:2-oxoglutarate aminotransferase (rxn00483_c0), EC 2.6.1.1, 2.6.1.57, 2.6.1.27
   2-Oxoglutarate + L-Tryptophan <-> L-Glutamate + Indolepyruvate  (cytosol)
   Genes: NC_019729_1_1965536_1966696
   KEGG R00684; MetaNetX MNXR104947

2. 5-Hydroxy-L-tryptophan:2-oxoglutarate aminotransferase (rxn01947_c0), EC 2.6.1.1, 2.6.1.57, 2.6.1.27
   2-Oxoglutarate + 5-Hydroxy-L-tryptophan <-> L-Glutamate + 5-Hydroxyindolepyruvate  (cytosol)
   Genes: NC_019729_1_1965536_1966696
   MetaNetX MNXR107675

3. Phenylpyruvate:oxygen oxidoreductase (hydroxylating,decarboxylating) (rxn00999_c0), EC 1.13.11.27
   O2 + Phenylpyruvate -> CO2 + 2-Hydroxyphenylacetate  (cytosol)
   MetaNetX MNXR103126

4. 4-Hydroxyphenylpyruvate:oxygen oxidoreductase (hydroxylating,decarboxylating) (rxn01827_c0), EC 1.13.11.27
   O2 + p-hydroxyphenylpyruvate -> CO2 + Homogentisate  (cytosol)
   KEGG R02521; MetaNetX MNXR94843